One subsystem of AGORA2 Streptococcus agalactiae CCUG 49087, a genome-scale metabolic model of Streptococcus agalactiae CCUG 49087, version 2.01: 4 reactions and 1 gene.

1. GD1b synthase
   CMP-N-acetyl-beta-neuraminate(2-) + ganglioside GM1 <-> CMP + GD1b + H+  (cytosol)
   Genes: SAG0079_RS117075

2. GD2 synthase
   N-Acetyl-D-galactosaminyl-1,4-beta-N-acetylneuraminyl-2,3-alpha-D- galactosyl-1,4-beta-D-glucosylceramide + CMP-N-acetyl-beta-neuraminate(2-) <-> CMP + GD2 + H+  (cytosol)
   Genes: SAG0079_RS117075

3. GQ1 synthase
   CMP-N-acetyl-beta-neuraminate(2-) + GT1a <-> CMP + GQ1 + H+  (cytosol)
   Genes: SAG0079_RS117075

4. GT1b synthase
   CMP-N-acetyl-beta-neuraminate(2-) + N-acetylneuraminosyl-D-galactosyl-N-acetyl-D-galactosaminyl-(N-acetylneuraminosyl)-D-galactosyl-D-glucosylceramide dianion <-> CMP + GT1b + H+  (cytosol)
   Genes: SAG0079_RS117075

Subsystem: O-glycan degradation